One subsystem of Leptolyngbya_sp.O-77 (paromita98/RECONSTRUCTION-OF-GENOME-SCALE-METABOLIC-MODEL), a genome-scale metabolic model of an organism or community that the file does not name: 20 reactions and 4 genes.

- 2-Oxoglutarate + L-Tryptophan <=> L-Glutamate + Indolepyruvate in the cytosol. L-Tryptophan:2-oxoglutarate aminotransferase (EC 2.6.1.1, 2.6.1.57, 2.6.1.27), encoded by NZ_AP017367_1_1030362_1029211.
- 2-Oxoglutarate + L-Phenylalanine <=> L-Glutamate + Phenylpyruvate in the cytosol. L-Phenylalanine:2-oxoglutarate aminotransferase (EC 2.6.1.1, 2.6.1.57, 2.6.1.27), encoded by NZ_AP017367_1_1030362_1029211 or NZ_AP017367_1_4654066_4652891 or NZ_AP017367_1_504158_505339.
- 2-Oxoglutarate + 5-Hydroxy-L-tryptophan <=> L-Glutamate + 5-Hydroxyindolepyruvate in the cytosol. 5-Hydroxy-L-tryptophan:2-oxoglutarate aminotransferase (EC 2.6.1.1, 2.6.1.57, 2.6.1.27), encoded by NZ_AP017367_1_1030362_1029211.
- NAD + Ethanol <=> H+ + NADH + Acetaldehyde in the cytosol. Ethanol:NAD+ oxidoreductase (EC 1.1.1.1), encoded by NZ_AP017367_1_4647411_4644808.
- NAD + Glycerol <=> H+ + NADH + D-Glyceraldehyde in the cytosol. Glycerol:NAD+ oxidoreductase (EC 1.1.1.1), encoded by NZ_AP017367_1_4647411_4644808.
- NAD + Retinol <=> H+ + NADH + Retinal in the cytosol. Retinol:NAD+ oxidoreductase (EC 1.1.1.1), encoded by NZ_AP017367_1_4647411_4644808.
- H+ + NADH + Propanal <=> NAD + Optal in the cytosol. Propane-1,3-diol:NAD+ 1-oxidoreductase (EC 1.1.1.1), encoded by NZ_AP017367_1_4647411_4644808.
- NAD + 2-phenylethanol <=> H+ + NADH + alpha-Tolualdehyde in the cytosol. Phenylethylalcohol:NAD+ oxidoreductase (EC 1.1.1.1), encoded by NZ_AP017367_1_4647411_4644808.
- NAD + Tyrosol <=> H+ + NADH + 4-Hydroxyphenylacetaldehyde in the cytosol. 4-Hydroxyphenylethanol:NAD+ oxidoreductase (EC 1.1.1.1), encoded by NZ_AP017367_1_4647411_4644808.
- NAD + 5beta-Cholestane-3alpha,7alpha,26-triol <=> H+ + NADH + 3alpha,7alpha-Dihydroxy-5beta-cholestan-26-al in the cytosol. rxn03282 (EC 1.1.1.1), encoded by NZ_AP017367_1_4647411_4644808.
- NAD + 3,4-Dihydroxyphenylethyleneglycol <=> H+ + NADH + 3,4-Dihydroxymandelaldehyde in the cytosol. 3,4-Dihydroxyphenylethyleneglycol:NAD+ oxidoreductase (EC 1.1.1.1), encoded by NZ_AP017367_1_4647411_4644808.
- NAD + Isoamyl alcohol <=> H+ + NADH + 3-Methylbutanal in the cytosol. 3-Methylbutanol:NAD(P) oxidoreductase (EC 1.1.1.1), encoded by NZ_AP017367_1_4647411_4644808.
- NAD + 1-Naphthalenemethanol <=> H+ + NADH + 1-Naphthaldehyde in the cytosol. 1-hydroxymethylnaphthalene:NAD+ oxidoreductase (EC 1.1.1.1), encoded by NZ_AP017367_1_4647411_4644808.
- NAD + (2-Naphthyl)methanol <=> H+ + NADH + 2-Naphthaldehyde in the cytosol. (2-naphthyl)methanol:NAD+ oxidoreductase (EC 1.1.1.1), encoded by NZ_AP017367_1_4647411_4644808.
- H+ + NADH + Chloral hydrate => H2O + NAD + Trichloroethanol in the cytosol. Trichloroethanol:NAD+ oxidoreductase (EC 1.1.1.1), encoded by NZ_AP017367_1_4647411_4644808.
- H+ + NADH + Aldophosphamide <=> NAD + Alcophosphamide in the cytosol. alcophosphamide:NAD+ oxidoreductase (EC 1.1.1.1), encoded by NZ_AP017367_1_4647411_4644808.
- NAD + 2-Phenyl-1,3-propanediol monocarbamate <=> H+ + NADH + 3-Carbamoyl-2-phenylpropionaldehyde in the cytosol. 2-phenyl-1,3-propanediol monocarbamate:NAD+ oxidoreductase (EC 1.1.1.1), encoded by NZ_AP017367_1_4647411_4644808.
- NAD + 4-Hydroxy-5-phenyltetrahydro-1,3-oxazin-2-one <=> H+ + NADH + 5-Phenyl-1,3-oxazinane-2,4-dione in the cytosol. 4-hydroxy-5-phenyltetrahydro-1,3-oxazin-2-one:NAD+ oxidoreductase (EC 1.1.1.1), encoded by NZ_AP017367_1_4647411_4644808.
- NAD + trans-3-Chloro-2-propene-1-ol <=> H+ + NADH + 3-Chloroallyl aldehyde in the cytosol. trans-3-Chloro-2-propene-1-ol:NAD+ oxidoreductase (EC 1.1.1.1), encoded by NZ_AP017367_1_4647411_4644808.
- NAD + cis-3-Chloro-2-propene-1-ol <=> H+ + NADH + cis-3-Chloroallyl aldehyde in the cytosol. cis-3-Chloro-2-propene-1-ol:NAD+ oxidoreductase (EC 1.1.1.1), encoded by NZ_AP017367_1_4647411_4644808.

Genes: NZ_AP017367_1_1030362_1029211, NZ_AP017367_1_4654066_4652891, NZ_AP017367_1_504158_505339, NZ_AP017367_1_4647411_4644808

Subsystem: L-phenylalanine degradation III